A KEGG organism pathway
Organism: Sporosarcina sp. ANT_H38 (Prokaryotes > Bacteria > Bacilli > Sporosarcina)
Derived from the reference map by orthology, which does not show that the pathway is active here.
Only part of this genome's gene assignments is listed here.

Reaction sequence 1 (genes listed for only part of it)
1. D-Glucose 1-phosphate => dTDP-glucose. dTTP + D-Glucose 1-phosphate <=> Diphosphate + dTDP-glucose (R02328, EC 2.7.7.24). Catalysed by glucose-1-phosphate thymidylyltransferase: rfbA (GGGNBK_04505), rfbA (GGGNBK_19245).
2. dTDP-glucose => dTDP-4-oxo-6-deoxy-D-glucose. dTDP-glucose <=> dTDP-4-oxo-6-deoxy-D-glucose + H2O (R06513, EC 4.2.1.46). Catalysed by dTDP-glucose 4,6-dehydratase: rfbB (GGGNBK_04510), rfbB (GGGNBK_19240).
3. dTDP-4-oxo-6-deoxy-D-glucose => dTDP-4-dehydro-beta-L-rhamnose. Reaction R06514.
4. dTDP-4-dehydro-beta-L-rhamnose => dTDP-L-rhamnose. Reaction R02777.

Further reactions
  1D-myo-Inositol 3-phosphate => myo-Inositol. 1D-myo-Inositol 3-phosphate + H2O <=> myo-Inositol + Orthophosphate (R01187, EC 3.1.3.25). Catalysed by myo-inositol-1(or 4)-monophosphatase: suhB (GGGNBK_07085).

This pathway is Streptomycin biosynthesis - Sporosarcina sp. ANT_H38.
KEGG pathway spoh00521
Class: Metabolism > Biosynthesis of other secondary metabolites

Streptomycin is an aminocyclitol-aminoglycoside antibiotic produced by Streptomyces griseus. Streptomycin consists of aminocyclitol (streptidine), 6-deoxyhexose (streptose), and N-methyl-L-glucosamine moieties, which are formed by independent biosynthetic pathways. All of the moieties are derived from D-glucose. The streptidine moiety is synthesized via myo-inositol, which is then oxidized at C-1 and transaminated to give scyllo-inosamine. After phosphorylation, the compound is transamidinated by arginine. The same procedure is repeated at the C-3 position. The streptose moiety is made from D-glucose via a dTDP-glucose pathway. The exact biosynthetic route for the N-methyl-L-glucosamine moiety is unknown, though the biosynthetic gene cluster have been proposed.
